Organism: Cloacibacillus evryensis DSM 19522
Category: Metabolite Pathway / Metabolic
Propagated by homology from SMP0001001

Description
The biosynthesis of shikimate starts with D-Erythrose-4-phosphate getting transformed into 3-deoxy-D-arabino-heptulosonate-7-phosphate through a phospho-2-dehydro-3-deoxyheptonate aldolase. This is followed by a 3-dehydroquinate synthase converting the 3-deoxy-D-arabino-heptulosonate-7-phosphate into a 3-dehydroquinate which in turn is conveted to 3-dehydroshikimate through a 3-dehydroquinate dehydratase. A this point 3-dehydroshikimate can be turned into Shikimic acid through 2 different reactions involving an NADPH driven Quinate/shikimate dehydrogenase or a NADPH driven shikimate dehydrogenase 2. Shikimate can also be transported through a shikimate:H+ symporter.

Pathway: Secondary Metabolites: Shikimate Pathway (SMP0452131)